A KEGG organism pathway
Organism: Dietzia sp. oral taxon 368 (Prokaryotes > Bacteria > Actinomycetota > Dietzia)
Derived from the reference map by orthology, which does not show that the pathway is active here.

Reaction sequence 1:
Step 1: L-Aspartate => 4-Phospho-L-aspartate. ATP + L-Aspartate <=> ADP + 4-Phospho-L-aspartate (R00480, EC 2.7.2.4). Catalysed by aspartate kinase: C3V38_08190.
Step 2: 4-Phospho-L-aspartate => L-Aspartate 4-semialdehyde. L-Aspartate 4-semialdehyde + Orthophosphate + NADP+ <=> 4-Phospho-L-aspartate + NADPH + H+ (R02291, EC 1.2.1.11). Catalysed by aspartate-semialdehyde dehydrogenase: C3V38_08205.
Step 3: L-Aspartate 4-semialdehyde <=> L-Homoserine. L-Homoserine + NAD+ <=> L-Aspartate 4-semialdehyde + NADH + H+ (R01773, EC 1.1.1.3). Catalysed by homoserine dehydrogenase: C3V38_15580. Alternatively: L-Homoserine + NADP+ <=> L-Aspartate 4-semialdehyde + NADPH + H+ (R01775, EC 1.1.1.3). Catalysed by homoserine dehydrogenase: C3V38_15580.
Step 4: L-Homoserine => O-Phospho-L-homoserine. ATP + L-Homoserine <=> ADP + O-Phospho-L-homoserine (R01771, EC 2.7.1.39). Catalysed by homoserine kinase: C3V38_15570.
Step 5: O-Phospho-L-homoserine => L-Threonine. O-Phospho-L-homoserine + H2O <=> L-Threonine + Orthophosphate (R01466, EC 4.2.3.1). Catalysed by threonine synthase: C3V38_15575.

Reaction sequence 2:
Step 1: L-Aspartate => 4-Phospho-L-aspartate. Reaction R00480 (C3V38_08190), as in step 1 of reaction sequence 1.
Step 2: 4-Phospho-L-aspartate => L-Aspartate 4-semialdehyde. Reaction R02291 (C3V38_08205), as in step 2 of reaction sequence 1.
Step 3: L-Aspartate 4-semialdehyde => L-2,4-Diaminobutanoate. L-Glutamate + L-Aspartate 4-semialdehyde <=> 2-Oxoglutarate + L-2,4-Diaminobutanoate (R06977, EC 2.6.1.76). Catalysed by diaminobutyrate-2-oxoglutarate transaminase: ectB (C3V38_04370).
Step 4: L-2,4-Diaminobutanoate => N(gamma)-Acetyldiaminobutyrate. L-2,4-Diaminobutanoate + Acetyl-CoA <=> N(gamma)-Acetyldiaminobutyrate + CoA (R06978, EC 2.3.1.178). Catalysed by L-2,4-diaminobutyric acid acetyltransferase: ectA (C3V38_04375).
Step 5: N(gamma)-Acetyldiaminobutyrate => Ectoine. N(gamma)-Acetyldiaminobutyrate <=> H2O + Ectoine (R06979, EC 4.2.1.108). Catalysed by L-ectoine synthase: ectC (C3V38_04365).

Reaction sequence 3:
Step 1: 3-Phospho-D-glycerate <=> 3-Phosphonooxypyruvate. 3-Phospho-D-glycerate + NAD+ <=> 3-Phosphonooxypyruvate + NADH + H+ (R01513, EC 1.1.1.95). Catalysed by D-3-phosphoglycerate dehydrogenase / 2-oxoglutarate reductase: C3V38_15285.
Step 2: 3-Phosphonooxypyruvate <=> O-Phospho-L-serine. O-Phospho-L-serine + 2-Oxoglutarate <=> 3-Phosphonooxypyruvate + L-Glutamate (R04173, EC 2.6.1.52). Catalysed by phosphoserine aminotransferase: C3V38_10085.
Step 3: O-Phospho-L-serine => L-Serine. O-Phospho-L-serine + H2O <=> L-Serine + Orthophosphate (R00582, EC 3.1.3.3). Catalysed by phosphoserine phosphatase: serB (C3V38_11025).

Reaction sequence 4:
Step 1: Glycine + Lipoylprotein <=> [Protein]-S8-aminomethyldihydrolipoyllysine + CO2 (R03425, EC 1.4.4.2). Catalysed by glycine cleavage system P protein (glycine dehydrogenase): gcvP (C3V38_13125).
Step 2: [Protein]-S8-aminomethyldihydrolipoyllysine + Tetrahydrofolate <=> Dihydrolipoylprotein + 5,10-Methylenetetrahydrofolate + Ammonia (R04125, EC 2.1.2.10). Catalysed by glycine cleavage system T protein (aminomethyltransferase): gcvT (C3V38_11930).
Step 3: Dihydrolipoylprotein => Lipoylprotein. Dihydrolipoylprotein + NAD+ <=> Lipoylprotein + NADH + H+ (R03815, EC 1.8.1.4). Catalysed by dihydrolipoyl dehydrogenase: lpdA (C3V38_03330).
Step 4: From the substrate of step 2: Glycine + Tetrahydrofolate => Ammonia + 5,10-Methylenetetrahydrofolate. Glycine + Tetrahydrofolate + NAD+ <=> 5,10-Methylenetetrahydrofolate + Ammonia + CO2 + NADH + H+ (R01221, EC 1.4.1.27). Catalysed by glycine cleavage system P protein (glycine dehydrogenase): gcvP; dihydrolipoyl dehydrogenase: lpdA; glycine cleavage system T protein (aminomethyltransferase): gcvT; glycine cleavage system H protein: gcvH (C3V38_13100).

Further reactions:
  Glycine <=> L-Serine. 5,10-Methylenetetrahydrofolate + Glycine + H2O <=> Tetrahydrofolate + L-Serine (R00945, EC 2.1.2.1). Catalysed by glycine hydroxymethyltransferase: C3V38_00405.
  L-Serine => Pyruvate. L-Serine <=> Pyruvate + Ammonia (R00220, EC 4.3.1.19). Catalysed by threonine dehydratase: C3V38_12285.
  L-2,4-Diaminobutanoate => 1,3-Diaminopropane. L-2,4-Diaminobutanoate <=> 1,3-Diaminopropane + CO2 (R07650, EC 4.1.1.86). Catalysed by L-2,4-diaminobutyrate decarboxylase: C3V38_12445.
  Ectoine => 5-Hydroxyectoine. Ectoine + 2-Oxoglutarate + Oxygen <=> 5-Hydroxyectoine + Succinate + CO2 (R08050, EC 1.14.11.55). Catalysed by ectoine hydroxylase: thpD (C3V38_09130).
  L-Threonine => 2-Oxobutanoate. L-Threonine <=> 2-Oxobutanoate + Ammonia (R00996, EC 4.3.1.19). Catalysed by threonine dehydratase: C3V38_12285.
  L-Serine => L-Tryptophan. L-Serine + Indoleglycerol phosphate <=> L-Tryptophan + D-Glyceraldehyde 3-phosphate + H2O (R02722, EC 4.2.1.20). Catalysed by tryptophan synthase alpha chain: C3V38_12630; tryptophan synthase beta chain: trpB (C3V38_12625); tryptophan synthase beta chain: C3V38_06570.
  D-Glycerate => 2-Phospho-D-glycerate. D-Glycerate + ATP <=> 2-Phospho-D-glycerate + ADP (R08572, EC 2.7.1.165). Catalysed by glycerate 2-kinase: C3V38_07360.
  2-Phospho-D-glycerate <=> 3-Phospho-D-glycerate (R01518, EC 5.4.2.11). Catalysed by 2,3-bisphosphoglycerate-dependent phosphoglycerate mutase: gpmA (C3V38_03170).

The pathway described above: Glycine, serine and threonine metabolism - Dietzia sp. oral taxon 368
KEGG pathway dit00260
Class: Metabolism > Amino acid metabolism

Serine is derived from 3-phospho-D-glycerate, an intermediate of glycolysis, and glycine is derived from serine. Threonine is an essential amino acid, which animals cannot synthesize. In bacteria and plants, threonine is derived from aspartate.

Modules complete in this genome:
  Serine biosynthesis, glycerate-3P => serine (M00020)
  Ectoine biosynthesis, aspartate => ectoine (M00033)
  Threonine biosynthesis, aspartate => homoserine => threonine (M00018)
  Glycine cleavage system (M00621)
